Pathway: Other glycan degradation - Enterobacter sp. N18-03635
KEGG pathway enb00511
Organism: Enterobacter sp. N18-03635 (Prokaryotes > Bacteria > Enterobacteria > Enterobacter)
Projected from a reference pathway through KEGG orthologs, so not all of it need apply to this organism.
Class: Metabolism > Glycan biosynthesis and metabolism

Genes:
* ELK40_05700: beta-galactosidase [K01190; EC 3.2.1.23]
* ELK40_03145: beta-N-acetylhexosaminidase [K12373; EC 3.2.1.52]
* ELK40_11655: glycoside hydrolase family 2 [K01192; EC 3.2.1.25]
